AGORA2 Mycoplasma hyopneumoniae 7448: Fatty acid synthesis
Organism: Mycoplasma hyopneumoniae 7448
50 reactions.
Reactions are grouped by the subsystem they have in other AGORA2 strains.

reaction | equation | compartment | EC | gene rule | PMID
KAS17rev: b-ketoacyl synthetase (n-C18:1), reversed | 8 CO2 + 9 CoA + 7 H2O + 15 NADP+ + octadecenoate (n-C18:1) → Acetyl-CoA + 22 H+ + 8 Malonyl-CoA + 15 NADPH | cytoplasm | 2.3.1.41 | - | -
3HAD10M12: 10-methyl-3-hydroxy-dodecanoyl-ACP hydro-lyase | 10-methyl-3-hydroxy-dodecanoyl-ACP → 10-methyl-trans-dodec-2-enoyl-ACP + H2O | cytoplasm | 4.2.1.59 | - | -
EAR10M12: 10mtddec2eACP[c][e]:nad[c]P+ oxidoreductase (A-specific) | 10-methyl-trans-dodec-2-enoyl-ACP + H+ + NADPH → 10-methyl-dodecanoyl-ACP + NADP+ | cytoplasm | 1.3.1.10 | - | -
3OAS10M12: 10-methyl-dodecanoyl-ACPmalonyl-[acyl-carrier-protein] C-acyltransferase (decarboxylating) | 10-methyl-dodecanoyl-ACP + H+ + Malonyl-[acyl-carrier protein] → 12-methyl-3-oxo-tetra-decanoyl-ACP + acyl carrier protein + CO2 | cytoplasm | 2.3.1.41 | - | -
3OAR12M14: 12-methyl-3-oxo-tetra-decanoyl-ACPNADP+ oxidoreductase | 12-methyl-3-oxo-tetra-decanoyl-ACP + H+ + NADPH ⇌ 12-methyl-3-hydroxy-tetra-decanoyl-ACP + NADP+ | cytoplasm | 1.1.1.100 | - | -
3HAD12M14: 12-methyl-3-hydroxy-tetra-decanoyl-ACP hydro-lyase | 12-methyl-3-hydroxy-tetra-decanoyl-ACP → 12-methyl-trans-tetra-dec-2-enoyl-ACP + H2O | cytoplasm | 4.2.1.59 | - | -
EAR12M14: 12mtmrs2eACP[c][e]:nad[c]P+ oxidoreductase (A-specific) | 12-methyl-trans-tetra-dec-2-enoyl-ACP + H+ + NADPH → 12-methyl-tetra-decanoyl-ACP + NADP+ | cytoplasm | 1.3.1.10 | - | -
3OAS12M14: 12-methyl-tetra-decanoyl-ACPmalonyl-[acyl-carrier-protein] C-acyltransferase (decarboxylating) | 12-methyl-tetra-decanoyl-ACP + H+ + Malonyl-[acyl-carrier protein] → 14-methyl-3-oxo-hexa-decanoyl-ACP + acyl carrier protein + CO2 | cytoplasm | 2.3.1.41 | - | -
3OAR14M16: 14-methyl-3-oxo-hexa-decanoyl-ACPNADP+ oxidoreductase | 14-methyl-3-oxo-hexa-decanoyl-ACP + H+ + NADPH ⇌ 14-methyl-3-hydroxy-hexa-decanoyl-ACP + NADP+ | cytoplasm | 1.1.1.100 | - | -
3HAD14M16: 14-methyl-3-hydroxy-hexa-decanoyl-ACP hydro-lyase | 14-methyl-3-hydroxy-hexa-decanoyl-ACP → 14-methyl-trans-hexa-dec-2-enoyl-ACP + H2O | cytoplasm | 4.2.1.59 | - | -
EAR14M16: 14mtpalm2eACP[c][e]:nad[c]P+ oxidoreductase (A-specific) | 14-methyl-trans-hexa-dec-2-enoyl-ACP + H+ + NADPH → 14-methyl-hexa-decanoyl-ACP + NADP+ | cytoplasm | 1.3.1.10 | - | -
C180SNrev: Fatty acid biosynthesis (n-C18:0), reversed | 7 acyl carrier protein + 7 CO2 + 8 H2O + 16 NADP+ + Octadecanoyl-ACP (n-C18:0ACP) → Acetoacetyl-ACP + 23 H+ + 7 Malonyl-[acyl-carrier protein] + 16 NADPH | cytoplasm | - | - | -
3OAS11M12: 11-methyl-dodecanoyl-ACPmalonyl-[acyl-carrier-protein] C-acyltransferase (decarboxylating) | 11-methyl-dodecanoyl-ACP + H+ + Malonyl-[acyl-carrier protein] → 13-methyl-3-oxo-tetra-decanoyl-ACP + acyl carrier protein + CO2 | cytoplasm | 2.3.1.41 | - | -
3OAR13M14: 13-methyl-3-oxo-tetra-decanoyl-ACPNADP+ oxidoreductase | 13-methyl-3-oxo-tetra-decanoyl-ACP + H+ + NADPH ⇌ 13-methyl-3-hydroxy-tetra-decanoyl-ACP + NADP+ | cytoplasm | 1.1.1.100 | - | -
3HAD13M14: 13-methyl-3-hydroxy-tetra-decanoyl-ACP hydro-lyase | 13-methyl-3-hydroxy-tetra-decanoyl-ACP → 13-methyl-trans-tetra-dec-2-enoyl-ACP + H2O | cytoplasm | 4.2.1.59 | - | -
EAR13M14: 13mtmrs2eACP[c][e]:nad[c]P+ oxidoreductase (A-specific) | 13-methyl-trans-tetra-dec-2-enoyl-ACP + H+ + NADPH → 13-methyl-tetra-decanoyl-ACP + NADP+ | cytoplasm | 1.3.1.10 | - | -
3OAS13M14: 13-methyl-tetra-decanoyl-ACPmalonyl-[acyl-carrier-protein] C-acyltransferase (decarboxylating) | 13-methyl-tetra-decanoyl-ACP + H+ + Malonyl-[acyl-carrier protein] → 15-methyl-3-oxo-hexa-decanoyl-ACP + acyl carrier protein + CO2 | cytoplasm | 2.3.1.41 | - | -
3OAR15M16: 15-methyl-3-oxo-hexa-decanoyl-ACPNADP+ oxidoreductase | 15-methyl-3-oxo-hexa-decanoyl-ACP + H+ + NADPH ⇌ 15-methyl-3-hydroxy-hexa-decanoyl-ACP + NADP+ | cytoplasm | 1.1.1.100 | - | -
3HAD15M16: 15-methyl-3-hydroxy-hexa-decanoyl-ACP hydro-lyase | 15-methyl-3-hydroxy-hexa-decanoyl-ACP → 15-methyl-trans-hexa-dec-2-enoyl-ACP + H2O | cytoplasm | 4.2.1.59 | - | -
EAR15M16: 15mtpalm2eACP[c][e]:nad[c]P+ oxidoreductase (A-specific) | 15-methyl-trans-hexa-dec-2-enoyl-ACP + H+ + NADPH → 15-methyl-hexa-decanoyl-ACP + NADP+ | cytoplasm | 1.3.1.10 | - | -
3OAS3M4: 3-methylbutanoyl-ACPmalonyl-[acyl-carrier-protein] C-acyltransferase (decarboxylating) | 3-methylbutanoyl-ACP,isovaleryl-ACP + H+ + Malonyl-[acyl-carrier protein] → 5-methyl-3-oxo-hexanoyl-ACP + acyl carrier protein + CO2 | cytoplasm | 2.3.1.41 | - | -
3OAR5M6: 5-methyl-3-oxo-hexanoyl-ACPNADP+ oxidoreductase | 5-methyl-3-oxo-hexanoyl-ACP + H+ + NADPH ⇌ 5-methyl-3-hydroxy-hexanoyl-ACP + NADP+ | cytoplasm | 1.1.1.100 | - | -
3HAD5M6: 5-methyl-3-hydroxy-hexanoyl-ACP hydro-lyase | 5-methyl-3-hydroxy-hexanoyl-ACP → 5-methyl-trans-hex-2-enoyl-ACP + H2O | cytoplasm | 4.2.1.59 | - | -
EAR5M6: 5mthex2eACP[c][e]:nad[c]P+ oxidoreductase (A-specific) | 5-methyl-trans-hex-2-enoyl-ACP + H+ + NADPH → 5-methyl-hexanoyl-ACP + NADP+ | cytoplasm | 1.3.1.10 | - | -
3OAS5M6: 5-methyl-hexanoyl-ACPmalonyl-[acyl-carrier-protein] C-acyltransferase (decarboxylating) | 5-methyl-hexanoyl-ACP + H+ + Malonyl-[acyl-carrier protein] → 7-methyl-3-oxo-octanoyl-ACP + acyl carrier protein + CO2 | cytoplasm | 2.3.1.41 | - | -
3OAR7M8: 7-methyl-3-oxo-octanoyl-ACPNADP+ oxidoreductase | 7-methyl-3-oxo-octanoyl-ACP + H+ + NADPH ⇌ 7-methyl-3-hydroxy-octanoyl-ACP + NADP+ | cytoplasm | 1.1.1.100 | - | -
3HAD7M8: 7-methyl-3-hydroxy-octanoyl-ACP hydro-lyase | 7-methyl-3-hydroxy-octanoyl-ACP → 7-methyl-trans-oct-2-enoyl-ACP + H2O | cytoplasm | 4.2.1.59 | - | -
EAR7M8: 7mtoct2eACP[c][e]:nad[c]P+ oxidoreductase (A-specific) | 7-methyl-trans-oct-2-enoyl-ACP + H+ + NADPH → 7-methyl-octanoyl-ACP + NADP+ | cytoplasm | 1.3.1.10 | - | -
3OAS7M8: 7-methyl-octanoyl-ACPmalonyl-[acyl-carrier-protein] C-acyltransferase (decarboxylating) | 7-methyl-octanoyl-ACP + H+ + Malonyl-[acyl-carrier protein] → 9-methyl-3-oxo-decanoyl-ACP + acyl carrier protein + CO2 | cytoplasm | 2.3.1.41 | - | -
3OAR9M10: 9-methyl-3-oxo-decanoyl-ACPNADP+ oxidoreductase | 9-methyl-3-oxo-decanoyl-ACP + H+ + NADPH ⇌ 9-methyl-3-hydroxy-decanoyl-ACP + NADP+ | cytoplasm | 1.1.1.100 | - | -
3HAD9M10: 9-methyl-3-hydroxy-decanoyl-ACP hydro-lyase | 9-methyl-3-hydroxy-decanoyl-ACP → 9-methyl-trans-dec-2-enoyl-ACP + H2O | cytoplasm | 4.2.1.59 | - | -
EAR9M10: 9mtdec2eACP[c][e]:nad[c]P+ oxidoreductase (A-specific | 9-methyl-trans-dec-2-enoyl-ACP + H+ + NADPH → 9-methyl-decanoyl-ACP + NADP+ | cytoplasm | 1.3.1.10 | - | -
3OAS9M10: 9-methyl-decanoyl-ACPmalonyl-[acyl-carrier-protein] C-acyltransferase (decarboxylating) | 9-methyl-decanoyl-ACP + H+ + Malonyl-[acyl-carrier protein] → 11-methyl-3-oxo-dodecanoyl-ACP + acyl carrier protein + CO2 | cytoplasm | 2.3.1.41 | - | -
3OAR11M12: 11-methyl-3-oxo-dodecanoyl-ACPNADP+ oxidoreductase | 11-methyl-3-oxo-dodecanoyl-ACP + H+ + NADPH ⇌ 11-methyl-3-hydroxy-dodecanoyl-ACP + NADP+ | cytoplasm | 1.1.1.100 | - | -
3HAD11M12: 11-methyl-3-hydroxy-dodecanoyl-ACP hydro-lyase | 11-methyl-3-hydroxy-dodecanoyl-ACP → 11-methyl-trans-dodec-2-enoyl-ACP + H2O | cytoplasm | 4.2.1.59 | - | -
EAR11M12: 11mtddec2eACP[c][e]:nad[c]P+ oxidoreductase (A-specific) | 11-methyl-trans-dodec-2-enoyl-ACP + H+ + NADPH → 11-methyl-dodecanoyl-ACP + NADP+ | cytoplasm | 1.3.1.10 | - | -
3OAS4M3O6: 4-methyl-3-oxo-hexanoyl-ACPmalonyl-[acyl-carrier-protein] C-acyltransferase (decarboxylating) | 2-methylbutanoyl-ACP,2-methylbutyryl-ACP + H+ + Malonyl-[acyl-carrier protein] → 4-methyl-3-oxo-hexanoyl-ACP + acyl carrier protein + CO2 | cytoplasm | 2.3.1.41 | - | -
3OAR4M6: 4-methyl-3-oxo-hexanoyl-ACPNADP+ oxidoreductase | 4-methyl-3-oxo-hexanoyl-ACP + H+ + NADPH ⇌ 4-methyl-3-hydroxy-hexanoyl-ACP + NADP+ | cytoplasm | 1.1.1.100 | - | -
3HAD4M6: 4-methyl-3-hydroxy-hexanoyl-ACP hydro-lyase | 4-methyl-3-hydroxy-hexanoyl-ACP → 4-methyl-trans-hex-2-enoyl-ACP + H2O | cytoplasm | 4.2.1.59 | - | -
EAR4M6: 4mthex2eACP[c][e]:nad[c]P+ oxidoreductase (A-specific) | 4-methyl-trans-hex-2-enoyl-ACP + H+ + NADPH → 4-methyl-hexanoyl-ACP + NADP+ | cytoplasm | 1.3.1.10 | - | -
3OAS4M6: 4-methyl-hexanoyl-ACPmalonyl-[acyl-carrier-protein] C-acyltransferase (decarboxylating) | 4-methyl-hexanoyl-ACP + H+ + Malonyl-[acyl-carrier protein] → 6-methyl-3-oxo-octanoyl-ACP + acyl carrier protein + CO2 | cytoplasm | 2.3.1.41 | - | -
3OAR6M8: 6-methyl-3-oxo-octanoyl-ACPNADP+ oxidoreductase | 6-methyl-3-oxo-octanoyl-ACP + H+ + NADPH ⇌ 6-methyl-3-hydroxy-octanoyl-ACP + NADP+ | cytoplasm | 1.1.1.100 | - | -
3HAD6M8: 6-methyl-3-hydroxy-octanoyl-ACP hydro-lyase | 6-methyl-3-hydroxy-octanoyl-ACP → 6-methyl-trans-oct-2-enoyl-ACP + H2O | cytoplasm | 4.2.1.59 | - | -
EAR6M8: 6mtoct2eACP[c][e]:nad[c]P+ oxidoreductase (A-specific) | 6-methyl-trans-oct-2-enoyl-ACP + H+ + NADPH → 6-methyl-octanoyl-ACP + NADP+ | cytoplasm | 1.3.1.10 | - | -
3OAS6M8: 6-methyl-octanoyl-ACPmalonyl-[acyl-carrier-protein] C-acyltransferase (decarboxylating) | 6-methyl-octanoyl-ACP + H+ + Malonyl-[acyl-carrier protein] → 8-methyl-3-oxo-decanoyl-ACP + acyl carrier protein + CO2 | cytoplasm | 2.3.1.41 | - | -
3OAR8M10: 8-methyl-3-oxo-decanoyl-ACPNADP+ oxidoreductase | 8-methyl-3-oxo-decanoyl-ACP + H+ + NADPH ⇌ 8-methyl-3-hydroxy-decanoyl-ACP + NADP+ | cytoplasm | 1.1.1.100 | - | -
3HAD8M10: 8-methyl-3-hydroxy-decanoyl-ACP hydro-lyase | 8-methyl-3-hydroxy-decanoyl-ACP → 8-methyl-trans-dec-2-enoyl-ACP + H2O | cytoplasm | 4.2.1.59 | - | -
EAR8M10x: 8-methyl-trans-dec-2-enoyl-ACPNAD+ oxidoreductase (A-specific) | 8-methyl-trans-dec-2-enoyl-ACP + H+ + NADH → 8-methyl-decanoyl-ACP + NAD+ | cytoplasm | 1.3.1.9 | - | -
3OAS8M10: 8-methyl-decanoyl-ACPmalonyl-[acyl-carrier-protein] C-acyltransferase (decarboxylating) | 8-methyl-decanoyl-ACP + H+ + Malonyl-[acyl-carrier protein] → 10-methyl-3-oxo-dodecanoyl-ACP + acyl carrier protein + CO2 | cytoplasm | 2.3.1.41 | - | -
3OAR10M12: 10-methyl-3-oxo-dodecanoyl-ACPNADP+ oxidoreductase | 10-methyl-3-oxo-dodecanoyl-ACP + H+ + NADPH ⇌ 10-methyl-3-hydroxy-dodecanoyl-ACP + NADP+ | cytoplasm | 1.1.1.100 | - | -